One subsystem of AGORA2 Lactobacillus paracasei subsp tolerans Lpl14, a genome-scale metabolic model of Lactobacillus paracasei subsp tolerans Lpl14, version 2.01: 7 reactions and 9 genes.
Reactions are grouped by the subsystem they have in other AGORA2 strains.

1. glutamate racemase, EC 5.1.1.3
   D-Glutamate <=> L-glutamate  (cytoplasm)
   Genes: 1256229.3.428.peg

2. ATP:L-glutamate 1-phosphotransferase
   ATP + L-glutamate + H+ <=> ADP + L-Glutamyl 1-phosphate  (cytoplasm)
   Genes: LPL14_RS10005 or WP_003564267.1

3. Glutamine Synthetase, EC 6.3.1.2
   ATP + L-glutamate + Ammonium => ADP + L-glutamine + H+ + phosphate  (cytoplasm)
   Genes: 1256229.3.503_18.peg or 1256229.3.791_18.peg

4. L-Glutamate:NADP+ oxidoreductase (transaminating), EC 1.4.1.13
   2 L-glutamate + NADP+ <=> 2-Oxoglutarate + L-glutamine + H+ + NADPH  (cytoplasm)
   Genes: LPL14_RS13075 and LPL14_RS13070

5. glutamate dehydrogenase (NADP), EC 1.4.1.4
   L-glutamate + H2O + NADP+ <=> 2-Oxoglutarate + H+ + NADPH + Ammonium  (cytoplasm)
   Genes: 1256229.3.1604_8.peg

6. glutamate synthase (NADH2), EC 1.4.1.13
   2-Oxoglutarate + L-glutamine + H+ + NADH => 2 L-glutamate + NAD+  (cytoplasm)
   Genes: 1256229.3.278_1.peg

7. Glutamate Decarboxylase, EC 4.1.1.15
   L-glutamate + H+ => 4-Aminobutanoate + CO2  (cytoplasm)

Subsystem: Glutamate metabolism